phaeogem Ectocarpus sp6 SP: adenosine deoxyribonucleotides de novo biosynthesis II
Organism: Ectocarpus
3 reactions and 32 genes.

reaction | equation | compartment | EC | gene rule | PMID
ADP reductase | ADP + a reduced thioredoxin => dADP + an oxidized thioredoxin + H2O | cytosol | - | (Ecto_sp6_S_contig1_346_1) or (Ecto_sp6_S_contig6_14703_1) or (Ecto_sp6_S_contig58_14373_1) or (Ecto_sp6_S_contig129_2593_1) or (Ecto_sp6_S_contig40_11766_1) or (Ecto_sp6_S_contig3_8930_1) or (Ecto_sp6_S_contig156_4314_1 and Ecto_sp6_S_contig192_5638_1) or (Ecto_sp6_S_contig399_11213_1) or (Ecto_sp6_S_contig18_5259_1) or (Ecto_sp6_S_contig133_3073_1) or (Ecto_sp6_S_contig1_345_1) or (Ecto_sp6_S_contig129_2594_1) or (Ecto_sp6_S_contig133_3026_1) or (Ecto_sp6_S_contig34_10221_1 and Ecto_sp6_S_contig133_3073_1 and Ecto_sp6_S_contig161_4648_1) or (Ecto_sp6_S_contig34_10221_1 and Ecto_sp6_S_contig3_8930_1 and Ecto_sp6_S_contig133_3073_1 and Ecto_sp6_S_contig161_4648_1) or (Ecto_sp6_S_contig129_2593_1 and Ecto_sp6_S_contig40_11766_1) or (Ecto_sp6_S_contig156_4314_1) | -
nucleoside diphosphate kinase | ATP + dADP => ADP + dATP | cytosol | - | (Ecto_sp6_S_contig28_8349_1) or (Ecto_sp6_S_contig1_346_1) or (Ecto_sp6_S_contig40_11766_1) or (Ecto_sp6_S_contig16_4586_1) or (Ecto_sp6_S_contig18_5243_1) or (Ecto_sp6_S_contig13_2698_1) or (Ecto_sp6_S_contig21_6665_1) or (Ecto_sp6_S_contig129_2594_1) or (Ecto_sp6_S_contig1_345_1) or (Ecto_sp6_S_contig129_2593_1) or (Ecto_sp6_S_contig13_2728_1) or (Ecto_sp6_S_contig7_16010_1) or (Ecto_sp6_S_contig28_8435_1) or (Ecto_sp6_S_contig15_4060_1) or (Ecto_sp6_S_contig7_15932_1) or (Ecto_sp6_S_contig38_10980_1) or (Ecto_sp6_S_contig41_11929_1) or (Ecto_sp6_S_contig105_983_1) or (Ecto_sp6_S_contig110_1490_1) or (Ecto_sp6_S_contig129_2593_1 and Ecto_sp6_S_contig40_11766_1) or (Ecto_sp6_S_contig13_2728_1 and Ecto_sp6_S_contig18_5243_1) or (Ecto_sp6_S_contig31_9544_1) or (Ecto_sp6_S_contig66_15509_1) or (Ecto_sp6_S_contig399_11213_1) or (Ecto_sp6_S_contig133_3026_1) | -
RXN0-747 | ADP + a reduced NrdH glutaredoxin-like protein => dADP + an oxidized NrdH glutaredoxin-like protein + H2O | cytosol | - | (Ecto_sp6_S_contig34_10221_1 and Ecto_sp6_S_contig3_8930_1 and Ecto_sp6_S_contig133_3073_1 and Ecto_sp6_S_contig161_4648_1) or (Ecto_sp6_S_contig129_2593_1 and Ecto_sp6_S_contig40_11766_1) or (Ecto_sp6_S_contig34_10221_1 and Ecto_sp6_S_contig133_3073_1 and Ecto_sp6_S_contig161_4648_1) or (Ecto_sp6_S_contig129_2593_1) or (Ecto_sp6_S_contig3_8930_1) or (Ecto_sp6_S_contig156_4314_1 and Ecto_sp6_S_contig192_5638_1) or (Ecto_sp6_S_contig18_5259_1) or (Ecto_sp6_S_contig6_14703_1) or (Ecto_sp6_S_contig1_346_1) or (Ecto_sp6_S_contig58_14373_1) | -

Genes: Ecto_sp6_S_contig1_346_1, Ecto_sp6_S_contig6_14703_1, Ecto_sp6_S_contig58_14373_1, Ecto_sp6_S_contig129_2593_1, Ecto_sp6_S_contig40_11766_1, Ecto_sp6_S_contig3_8930_1, Ecto_sp6_S_contig156_4314_1, Ecto_sp6_S_contig192_5638_1, Ecto_sp6_S_contig399_11213_1, Ecto_sp6_S_contig18_5259_1, Ecto_sp6_S_contig133_3073_1, Ecto_sp6_S_contig1_345_1, Ecto_sp6_S_contig129_2594_1, Ecto_sp6_S_contig133_3026_1, Ecto_sp6_S_contig34_10221_1, Ecto_sp6_S_contig161_4648_1, Ecto_sp6_S_contig28_8349_1, Ecto_sp6_S_contig16_4586_1, Ecto_sp6_S_contig18_5243_1, Ecto_sp6_S_contig13_2698_1, Ecto_sp6_S_contig21_6665_1, Ecto_sp6_S_contig13_2728_1, Ecto_sp6_S_contig7_16010_1, Ecto_sp6_S_contig28_8435_1, Ecto_sp6_S_contig15_4060_1, Ecto_sp6_S_contig7_15932_1, Ecto_sp6_S_contig38_10980_1, Ecto_sp6_S_contig41_11929_1, Ecto_sp6_S_contig105_983_1, Ecto_sp6_S_contig110_1490_1, Ecto_sp6_S_contig31_9544_1, Ecto_sp6_S_contig66_15509_1